Thiamine metabolism in Ruminococcaceae nov ERR1022313
Subsystem of AGORA2 Ruminococcaceae nov ERR1022313, a genome-scale metabolic model of Ruminococcaceae nov ERR1022313, version 2.01. It holds 9 reactions and 17 genes.

1. 4-amino-5-hydroxymethyl-2-methylpyrimidine synthetase (AHMMPS)
   5-amino-1-(5-phospho-D-ribosyl)imidazole + H2O → 4-Amino-5-hydroxymethyl-2-methylpyrimidine + glycolaldehyde + 0.5 O2 + phosphate  (cytosol)
   Genes: ERR1022313.contigs.RAST.CDS.1217
   MetaNetX MNXR80464

2. hydroxymethylpyrimidine kinase (ATP) (HMPK1), EC 2.7.1.49
   4-Amino-5-hydroxymethyl-2-methylpyrimidine + ATP → 4-Amino-2-methyl-5-phosphomethylpyrimidine + ADP + H+  (cytosol)
   Genes: ERR1022313.contigs.RAST.CDS.3442 or ERR1022313.contigs.RAST.CDS.1216
   MetaNetX MNXR2985

3. phosphomethylpyrimidine kinase (PMPK), EC 2.7.4.7
   4-Amino-2-methyl-5-phosphomethylpyrimidine + ATP → 2-Methyl-4-amino-5-hydroxymethylpyrimidine diphosphate + ADP  (cytosol)
   Genes: ERR1022313.contigs.RAST.CDS.3442 or ERR1022313.contigs.RAST.CDS.1216
   MetaNetX MNXR69768

4. thiamine-phosphate diphosphorylase (TMPPP), EC 2.5.1.3
   2-Methyl-4-amino-5-hydroxymethylpyrimidine diphosphate + 4-Methyl-5-(2-phosphoethyl)-thiazole + H+ → Diphosphate + Thiamin monophosphate  (cytosol)
   Genes: ERR1022313.contigs.RAST.CDS.1222 or ERR1022313.contigs.RAST.CDS.3439
   MetaNetX MNXR55960

5. 4-amino-2-methyl-5-phosphomethylpyrimidine synthetase (AMPMS2)
   5-amino-1-(5-phospho-D-ribosyl)imidazole + H2O + NAD+ → 4-Amino-2-methyl-5-phosphomethylpyrimidine + 2 Formate + 3 H+ + NADH  (cytosol)
   MetaNetX MNXR68362

6. thiazole phosphate synthesis (THZPSN)
   ATP + L-cysteine + 1-deoxy-D-xylulose 5-phosphate + L-tyrosine → 4-Hydroxy-benzyl alcohol + 4-Methyl-5-(2-phosphoethyl)-thiazole + L-alanine + AMP + CO2 + H2O + H+ + Diphosphate  (cytosol)
   Genes: (ERR1022313.contigs.RAST.CDS.4575 or ERR1022313.contigs.RAST.CDS.2270 or ERR1022313.contigs.RAST.CDS.3204 or ERR1022313.contigs.RAST.CDS.2155 or ERR1022313.contigs.RAST.CDS.2804 or ERR1022313.contigs.RAST.CDS.884) and unknown genes and ERR1022313.contigs.RAST.CDS.3031
   MetaNetX MNXR69971

7. Thiamin Pyrophosphokinase (Ec 2.7.6.2) (TMDPK)
   ATP + Thiamin → AMP + H+ + Thiamine diphosphate  (cytosol)
   Genes: ERR1022313.contigs.RAST.CDS.5650 or ERR1022313.contigs.RAST.CDS.253
   KEGG R00619; MetaNetX MNXR104886

8. thiaminase (TMN), EC 3.5.99.2
   H2O + Thiamin → 4-Amino-5-hydroxymethyl-2-methylpyrimidine + 4-Methyl-5-(2-hydroxyethyl)-thiazole + H+  (cytosol)
   Genes: ERR1022313.contigs.RAST.CDS.3437
   MetaNetX MNXR5106

9. hydroxyethylthiazole kinase (HETZK), EC 2.7.1.50
   4-Methyl-5-(2-hydroxyethyl)-thiazole + ATP → 4-Methyl-5-(2-phosphoethyl)-thiazole + ADP + H+  (cytosol)
   Genes: ERR1022313.contigs.RAST.CDS.1219 or ERR1022313.contigs.RAST.CDS.3438
   MetaNetX MNXR2946

Genes: ERR1022313.contigs.RAST.CDS.1217, ERR1022313.contigs.RAST.CDS.1219, ERR1022313.contigs.RAST.CDS.3438, ERR1022313.contigs.RAST.CDS.3442, ERR1022313.contigs.RAST.CDS.1216, ERR1022313.contigs.RAST.CDS.4575, ERR1022313.contigs.RAST.CDS.2270, ERR1022313.contigs.RAST.CDS.3204, ERR1022313.contigs.RAST.CDS.2155, ERR1022313.contigs.RAST.CDS.2804, ERR1022313.contigs.RAST.CDS.884, ERR1022313.contigs.RAST.CDS.3031, ERR1022313.contigs.RAST.CDS.5650, ERR1022313.contigs.RAST.CDS.253, ERR1022313.contigs.RAST.CDS.3437, ERR1022313.contigs.RAST.CDS.1222, ERR1022313.contigs.RAST.CDS.3439